MetaCyc:L-lysine biosynthesis VI in an organism or community that the file does not name
Subsystem of Model Exported from COBRA Toolbox (emilpaulitz/PCM), a genome-scale metabolic model of an organism or community that the file does not name. It holds 14 reactions and 9 genes.

- Adenosine 5-triphosphate + Aspartate => Adenosine 5-diphosphate + Aspartyl-4-phosphate in the chloroplast. ATP:L-aspartate 4-phosphotransferase (EC 2.7.2.4), encoded by ATAre_2_1G37740.
- NADPH + H+, proton + Aspartyl-4-phosphate => NADP+ + Orthophosphate + Aspartate 4-semialdehyde in the chloroplast. L-Aspartate-4-semialdehyde:NADP+ oxidoreductase (phosphorylating) (reversible) (EC 1.2.1.11), no gene assigned.
- Pyruvate + Aspartate 4-semialdehyde => H2O, water + H+, proton + (2S,4S)-4-Hydroxy-2,3,4,5-tetrahydrodipicolinate in the chloroplast. Tetrahydrodipicolinate synthase (EC 4.3.3.7), encoded by ATAre_2_2G44220.
- H2O, water + Glutamate + H+, proton + 2,3,4,5-Tetrahydrodipicolinate => alpha-Ketoglutarate, 2-Oxoglutarate + Diaminopimelate in the chloroplast. DAP aminotransferase (EC 2.6.1.83), encoded by ATAre_2_4G40540.
- alpha-Ketoglutarate, 2-Oxoglutarate + Diaminopimelate => H2O, water + Glutamate + H+, proton + 2,3,4,5-Tetrahydrodipicolinate in the chloroplast. LL-2,6-diaminoheptanedioate:2-oxoglutarate aminotransferase (EC 2.6.1.83), encoded by ATAre_2_4G40540.
- H2O, water + Glutamate + H+, proton + 2,3,4,5-Tetrahydrodipicolinate => alpha-Ketoglutarate, 2-Oxoglutarate + Diaminopimelate in the chloroplast. LL-2,6-diaminoheptanedioate:2-oxoglutarate aminotransferase (reversible) (EC 2.6.1.83), encoded by ATAre_2_4G40540.
- Diaminopimelate => meso-Diaminopimelate in the chloroplast. LL-2,6-Diaminoheptanedioate 2-epimerase (EC 5.1.1.7), encoded by ATAre_2_3G48800.
- H+, proton + meso-Diaminopimelate => CO2, carbon dioxide + Lysine in the chloroplast. DAP decarboxylase (EC 4.1.1.20), encoded by ATAre_2_3G23380.
- H+, proton + meso-Diaminopimelate => CO2, carbon dioxide + Lysine in the chloroplast. DAP decarboxylase (EC 4.1.1.20), encoded by ATAre_2_5G20050.
- meso-Diaminopimelate => Diaminopimelate in the chloroplast. LL-2,6-Diaminoheptanedioate 2-epimerase (reversible) (EC 5.1.1.7), encoded by ATAre_2_3G48800.
- NADP+ + Orthophosphate + Aspartate 4-semialdehyde => NADPH + H+, proton + Aspartyl-4-phosphate in the chloroplast. L-Aspartate-4-semialdehyde:NADP+ oxidoreductase (phosphorylating) (EC 1.2.1.11), no gene assigned.
- Adenosine 5-triphosphate + Aspartate => Adenosine 5-diphosphate + Aspartyl-4-phosphate in the chloroplast. ATP:L-aspartate 4-phosphotransferase (EC 2.7.2.4), encoded by ATAre_2_3G11100.
- Adenosine 5-triphosphate + Aspartate => Adenosine 5-diphosphate + Aspartyl-4-phosphate in the chloroplast. ATP:L-aspartate 4-phosphotransferase (EC 2.7.2.4), encoded by ATAre_2_4G27040.
- Adenosine 5-triphosphate + Aspartate => Adenosine 5-diphosphate + Aspartyl-4-phosphate in the chloroplast. ATP:L-aspartate 4-phosphotransferase (EC 2.7.2.4), encoded by ATAre_2_5G21070.

Genes: ATAre_2_4G40540, ATAre_2_3G23380, ATAre_2_5G20050, ATAre_2_2G44220, ATAre_2_1G37740, ATAre_2_3G11100, ATAre_2_4G27040, ATAre_2_5G21070, ATAre_2_3G48800